Nicotinate and nicotinamide metabolism in Dehalococcoides sp. (strain BAV1)
Subsystem of Path2Models BMID000000141284, a genome-scale metabolic model of Dehalococcoides sp. (strain BAV1). It holds 19 reactions and 17 genes.
The model assigns no subsystems; reactions are grouped by the KEGG pathway of their KEGG reaction, so a group may be only a fragment of its pathway. Arrows are two-way because the pipeline did not curate directions.

1. L-aspartate:oxygen oxidoreductase, EC 1.4.3.16
   H(+) + hydrogen peroxide + Iminoaspartate ⇌ dioxygen + L-aspartate(1-)  (intracellular)
   Genes: DehaBAV1_1193 or MetaCyc_GH6D_1230_MONOMER
   KEGG R00481

2. L-aspartate:NADP+ oxidoreductase (deaminating), EC 1.4.1.21
   H(+) + H(+) + Iminoaspartate + NADPH ⇌ L-aspartate(1-) + NADP(+)  (intracellular)
   Genes: DehaBAV1_1193
   KEGG R07407

3. L-aspartate:NAD+ oxidoreductase (deaminating), EC 1.4.1.21
   H(+) + H(+) + NADH(2-) + Iminoaspartate ⇌ L-aspartate(1-) + NAD(+)  (intracellular)
   Genes: DehaBAV1_1193
   KEGG R07410

4. Deamido-NAD+:L-glutamine amido-ligase (AMP-forming), EC 6.3.1.5, 6.3.5.1
   H2O + ATP + deamido-NAD(2-) + L-glutamine zwitterion ⇌ H(+) + diphosphate(3-) + AMP + NAD(+) + L-glutamate  (intracellular)
   Genes: DehaBAV1_0951 or MetaCyc_GH6D_986_MONOMER
   KEGG R00257

5. ATP:nicotinamide-nucleotide adenylyltransferase, EC 2.7.7.1, 2.7.7.18
   H(+) + ATP + beta-nicotinamide D-ribonucleotide ⇌ diphosphate(3-) + NAD(+)  (intracellular)
   Genes: DehaBAV1_0003
   KEGG R00137

6. ATP:NAD+ 2'-phosphotransferase, EC 2.7.1.23
   H(+) + NADP(+) + ADP ⇌ ATP + NAD(+)  (intracellular)
   Genes: DehaBAV1_0435 or MetaCyc_GH6D_443_MONOMER
   KEGG R00104

7. deamido-NAD+:ammonia ligase (AMP-forming), EC 6.3.1.5, 6.3.5.1
   H(+) + diphosphate(3-) + AMP + NAD(+) ⇌ NH4(+) + ATP + deamido-NAD(2-)  (intracellular)
   Genes: DehaBAV1_0951 or MetaCyc_GH6D_986_MONOMER
   KEGG R00189

8. ATP:nicotinamide-nucleotide adenylyltransferase, EC 2.7.7.1, 2.7.7.18
   H(+) + nicotinate beta-D-ribonucleotide + ATP ⇌ diphosphate(3-) + deamido-NAD(2-)  (intracellular)
   Genes: DehaBAV1_0003 or MetaCyc_GH6D_3_MONOMER
   KEGG R03005

9. Nicotinate-nucleotide:pyrophosphate phosphoribosyltransferase (carboxylating), EC 2.4.2.19
   2 H(+) + 5-phosphoribosyl diphosphate + quinolinate(2-) ⇌ diphosphate(3-) + CO(2) + nicotinate beta-D-ribonucleotide  (intracellular)
   Genes: DehaBAV1_1192 or MetaCyc_GH6D_1229_MONOMER
   KEGG R03348

10. Nicotinate D-ribonucleotide phosphohydrolase, EC 3.1.3.5
   nicotinate beta-D-ribonucleotide + H2O ⇌ beta-D-ribosylnicotinate + phosphate  (intracellular)
   Genes: DehaBAV1_0723
   KEGG R03346

11. Nicotinate D-ribonucleotide:diphosphate phosphoribosyltransferase, EC 2.4.2.11
   H(+) + nicotinate + 5-phosphoribosyl diphosphate ⇌ diphosphate(3-) + nicotinate beta-D-ribonucleotide  (intracellular)
   Genes: DehaBAV1_1226 or MetaCyc_GH6D_1264_MONOMER
   KEGG R01724

12. Nicotinamide-D-ribonucleotide amidohydrolase, EC 3.5.1.42
   H2O + beta-nicotinamide D-ribonucleotide ⇌ NH4(+) + nicotinate beta-D-ribonucleotide  (intracellular)
   Genes: MetaCyc_GH6D_1138_MONOMER
   KEGG R02322

13. Nicotinamide amidohydrolase, EC 3.5.1.19
   H2O + nicotinamide ⇌ NH4(+) + nicotinate  (intracellular)
   Genes: MetaCyc_GH6D_1183_MONOMER
   KEGG R01268

14. NADPH:NAD+ oxidoreductase, EC 1.6.1.1, 1.6.1.2
   NADPH + NAD(+) ⇌ NADH(2-) + NADP(+)  (intracellular)
   Genes: DehaBAV1_0435
   KEGG R00112

15. NAD nucleosidase, mitochondrial, EC 3.2.2.5, 3.2.2.6, 3.5.1.-
   H2O + NAD(+) ⇌ H(+) + nicotinamide + ADP-D-ribose  (intracellular)
   KEGG R00102

16. Nicotinamide D-ribonucleotide phosphoribohydrolase, EC 3.2.2.14
   H2O + beta-nicotinamide D-ribonucleotide ⇌ H(+) + nicotinamide + D-ribose 5-phosphate  (intracellular)
   KEGG R01270

17. NAD+ phosphohydrolase, EC 3.6.1.22, 3.6.1.9, 6.5.1.2
   H2O + NAD(+) ⇌ 2 H(+) + AMP + beta-nicotinamide D-ribonucleotide  (intracellular)
   KEGG R00103

18. Nicotinamide ribonucleotide phosphohydrolase, EC 3.1.3.5
   H2O + beta-nicotinamide D-ribonucleotide ⇌ beta-nicotinamide D-riboside + phosphate  (intracellular)
   Genes: DehaBAV1_0723
   KEGG R02323

19. glycerone phosphate:iminosuccinate alkyltransferase (cyclizing), EC 2.5.1.72
   Iminoaspartate + glycerone phosphate ⇌ 2 H2O + quinolinate(2-) + phosphate  (intracellular)
   Genes: DehaBAV1_1338 or MetaCyc_GH6D_1386_MONOMER
   KEGG R04292

Genes: DehaBAV1_1193, MetaCyc_GH6D_1230_MONOMER, DehaBAV1_1338, MetaCyc_GH6D_1386_MONOMER, DehaBAV1_1192, MetaCyc_GH6D_1229_MONOMER, DehaBAV1_0723, DehaBAV1_0003, MetaCyc_GH6D_3_MONOMER, DehaBAV1_0951, MetaCyc_GH6D_986_MONOMER, DehaBAV1_1226, MetaCyc_GH6D_1264_MONOMER, DehaBAV1_0435, MetaCyc_GH6D_443_MONOMER, MetaCyc_GH6D_1183_MONOMER, MetaCyc_GH6D_1138_MONOMER